One subsystem of Fischerella-sp-NIES-3754 (paromita98/RECONSTRUCTION-OF-GENOME-SCALE-METABOLIC-MODEL), a genome-scale metabolic model of an organism or community that the file does not name: 24 reactions and 1 gene.

- CoA + 3-Oxoadipyl-CoA → Acetyl-CoA + Succinyl-CoA in the cytosol. Succinyl-CoA:acetyl-CoA C-acyltransferase (EC 2.3.1.9, 2.3.1.16), no gene assigned.
- Acetyl-CoA + Propionyl-CoA ⇌ CoA + 2-Methylacetoacetyl-CoA in the cytosol. acetyl-CoA:propanoyl-CoA 2-C-acetyltransferase (EC 2.3.1.9, 2.3.1.16), no gene assigned.
- Acetyl-CoA + Butyryl-CoA ⇌ CoA + 3-Oxohexanoyl-CoA in the cytosol. butanoyl-CoA:acetyl-CoA C-butanoyltransferase (EC 2.3.1.9, 2.3.1.16), no gene assigned.
- Acetyl-CoA + Octanoyl-CoA ⇌ CoA + 3-Oxodecanoyl-CoA in the cytosol. Octanoyl-CoA:acetyl-CoA C-acyltransferase (EC 2.3.1.9, 2.3.1.16), no gene assigned.
- Acetyl-CoA + Myristoyl-CoA ⇌ CoA + 3-Oxopalmitoyl-CoA in the cytosol. myristoyl-CoA:acetylCoA C-myristoyltransferase (EC 2.3.1.9, 2.3.1.16), no gene assigned.
- Acetyl-CoA + Decanoyl-CoA ⇌ CoA + 3-Oxododecanoyl-CoA in the cytosol. Decanoyl-CoA:acetyl-CoA C-acyltransferase (EC 2.3.1.9, 2.3.1.16), no gene assigned.
- Acetyl-CoA + Hexanoyl-CoA ⇌ CoA + 3-Oxooctanoyl-CoA in the cytosol. Hexanoyl-CoA:acetyl-CoA C-acyltransferase (EC 2.3.1.9, 2.3.1.16), no gene assigned.
- CoA + Benzoyl acetyl-CoA ⇌ H+ + Acetyl-CoA + Benzoyl-CoA in the cytosol. rxn03796 (EC 2.3.1.9, 2.3.1.16), no gene assigned.
- Acetyl-CoA + Acyl-CoA ⇌ CoA + 3-Oxoacyl-CoA in the cytosol. Acyl-CoA:acetyl-CoA C-acyltransferase (EC 2.3.1.9, 2.3.1.16), no gene assigned.
- Acetyl-CoA + Lauroyl-CoA ⇌ CoA + 3-Oxotetradecanoyl-CoA in the cytosol. Lauroyl-CoA:acetyl-CoA C-acyltransferase (EC 2.3.1.9, 2.3.1.16), no gene assigned.
- Acetyl-CoA + OPC6-CoA ⇌ CoA + 3-Oxo-OPC8-CoA in the cytosol. rxn07681 (EC 2.3.1.9, 2.3.1.16), no gene assigned.
- Acetyl-CoA + OPC4-CoA ⇌ CoA + 3-Oxo-OPC6-CoA in the cytosol. rxn07685 (EC 2.3.1.9, 2.3.1.16), no gene assigned.
- Acetyl-CoA + (+)-7-Isojasmonic acid CoA ⇌ CoA + 3-Oxo-OPC4-CoA in the cytosol. rxn07689 (EC 2.3.1.9, 2.3.1.16), no gene assigned.
- Acetyl-CoA + (4Z,7Z,10Z,13Z,16Z,19Z)-Docosahexaenoyl-CoA ⇌ CoA + (6Z,9Z,12Z,15Z,18Z,21Z)-3-Oxotetracosahexa-6,9,12,15,18,21-enoyl-CoA in the cytosol. rxn07727 (EC 2.3.1.9, 2.3.1.16), no gene assigned.
- Acetyl-CoA + (4Z,7Z,10Z,13Z,16Z)-Docosapentaenoyl-CoA ⇌ CoA + (6Z,9Z,12Z,15Z,18Z)-3-Oxotetracosapenta-6,9,12,15,18-enoyl-CoA in the cytosol. rxn07743 (EC 2.3.1.9, 2.3.1.16), no gene assigned.
- CoA + 7-Methyl-3-oxo-6-octenoyl-CoA ⇌ Acetyl-CoA + 5-Methylhex-4-enoyl-CoA in the cytosol. 7-methyl-3-oxo-6-octenoyl-CoA:acetyl-CoA C-acyltransferase (EC 2.3.1.9, 2.3.1.16), no gene assigned.
- CoA + 5-Methyl-3-oxo-4-hexenoyl-CoA ⇌ H+ + Acetyl-CoA + Dimethylacryloyl-CoA in the cytosol. 3-methylcrotonyl-CoA:acetyl-CoA C-acyltransferase (EC 2.3.1.9, 2.3.1.16), no gene assigned.
- (3Z)-Dodecenoyl-CoA ⇌ H+ + (2E)-Dodecenoyl-CoA in the cytosol. 3-cis-Dodecenoyl-CoA delta3-cis-delta2-trans-isomerase (EC 5.3.3.8), encoded by NZ_AP017305_1_1970422_1968056.
- cis,cis-3,6-Dodecadienoyl-CoA ⇌ trans,cis-Lauro-2,6-dienoyl-CoA in the cytosol. cis,cis-3,6-Dodecadienoyl-CoA delta3-cis-delta2-trans-isomerase (EC 5.3.3.8), encoded by NZ_AP017305_1_1970422_1968056.
- CoA + 3alpha,7alpha-Dihydroxy-5beta-24-oxocholestanoyl-CoA → Propionyl-CoA + Chenodeoxyglycocholoyl-CoA in the cytosol. acetyl-CoA C-acyltransferase, putative / 3-ketoacyl-CoA thiolase, putative (EC 2.3.1.9, 2.3.1.16), no gene assigned.
- Hexadecenoyl-CoA → H+ + (2E)-Hexadecenoyl-CoA in the cytosol. hexadecenoyl-coa cis-trans isomerization (EC 5.3.3.8), encoded by NZ_AP017305_1_1970422_1968056.
- CoA + 3-Oxostearoyl-CoA → H+ + Acetyl-CoA + Palmitoyl-CoA in the cytosol. 3-ketoacyl-CoA thiolase (EC 2.3.1.9, 2.3.1.16), no gene assigned.
- Octadecenoyl-CoA → (2E)-Octadecenoyl-CoA in the cytosol. Octadecenoyl-coa cis-trans isomerization (EC 5.3.3.8), encoded by NZ_AP017305_1_1970422_1968056.
- Tetradecenoyl-CoA → H+ + (2E)-Tetradecenoyl-CoA in the cytosol. tetradecenoyl-coa cis-trans isomerization (EC 5.3.3.8), encoded by NZ_AP017305_1_1970422_1968056.

Subsystem: 10-cis-heptadecenoyl-CoA degradation (yeast)